# Biosynthesis of amino acids - Bacillus amyloliquefaciens LL3
KEGG pathway bql01230
Organism: Bacillus amyloliquefaciens LL3 (Prokaryotes > Bacteria > Bacilli > Bacillus)
Derived from the reference map by orthology, which does not show that the pathway is active here.
Class: Pathway map

This map presents a modular architecture of the biosynthesis pathways of twenty amino acids, which may be viewed as consisting of the core part and its extensions. The core part is the KEGG module for conversion of three-carbon compounds from glyceraldehyde-3P to pyruvate, together with the pathways around serine and glycine. This KEGG module is the most conserved one in the KEGG MODULE database and is found in almost all the completely sequenced genomes. The extensions are the pathways containing the reaction modules RM001, RM033, RM032, and RM002 for biosynthesis of branched-chain amino acids (left) and basic amino acids (bottom), and the pathways for biosynthesis of histidine and aromatic amino acids (top right). It is interesting to note that the so-called essential amino acids that cannot be synthesized in human and other organisms generally appear in these extensions. Furthermore, the bottom extension of basic amino acids appears to be most divergent containing multiple pathways for lysine biosynthesis and multiple gene sets for arginine biosynthesis.

[Valine/isoleucine biosynthesis, pyruvate => valine / 2-oxobutanoate => isoleucine (module M00019, complete in this genome)]
1. Pyruvate => (S)-2-Acetolactate. (S)-2-Acetolactate + CO2 <=> 2 Pyruvate (R00226, EC 2.2.1.6). Catalysed by acetolactate synthase I/II/III large subunit: ilvB (LL3_02918), alsS (LL3_03742); acetolactate synthase I/III small subunit: ilvH (LL3_02917).
2. (S)-2-Acetolactate <=> 3-Hydroxy-3-methyl-2-oxobutanoic acid (R05071, EC 1.1.1.86). Catalysed by ketol-acid reductoisomerase: ilvC (LL3_02916).
3. 3-Hydroxy-3-methyl-2-oxobutanoic acid => (R)-2,3-Dihydroxy-3-methylbutanoate. (R)-2,3-Dihydroxy-3-methylbutanoate + NADP+ <=> 3-Hydroxy-3-methyl-2-oxobutanoic acid + NADPH + H+ (R04440, EC 1.1.1.86). Catalysed by ketol-acid reductoisomerase: ilvC.
- Alternative to steps 2-3: (S)-2-Acetolactate => (R)-2,3-Dihydroxy-3-methylbutanoate. (R)-2,3-Dihydroxy-3-methylbutanoate + NADP+ <=> (S)-2-Acetolactate + NADPH + H+ (R04439, EC 1.1.1.86). Catalysed by ketol-acid reductoisomerase: ilvC.
4. (R)-2,3-Dihydroxy-3-methylbutanoate => 3-Methyl-2-oxobutanoic acid. (R)-2,3-Dihydroxy-3-methylbutanoate <=> 3-Methyl-2-oxobutanoic acid + H2O (R04441, EC 4.2.1.9). Catalysed by dihydroxy-acid dehydratase: ilvD (LL3_02191).
5. 3-Methyl-2-oxobutanoic acid <=> L-Valine. L-Valine + 2-Oxoglutarate <=> 3-Methyl-2-oxobutanoic acid + L-Glutamate (R01214, EC 2.6.1.42). Catalysed by branched-chain amino acid aminotransferase: ybgE (LL3_00225), ilvK (LL3_04003).
6. New starting compound: 2-Oxobutanoate => (S)-2-Aceto-2-hydroxybutanoate. Pyruvate + 2-Oxobutanoate <=> (S)-2-Aceto-2-hydroxybutanoate + CO2 (R08648, EC 2.2.1.6). Catalysed by acetolactate synthase I/II/III large subunit: ilvB, alsS; acetolactate synthase I/III small subunit: ilvH.
7. (S)-2-Aceto-2-hydroxybutanoate <=> (R)-3-Hydroxy-3-methyl-2-oxopentanoate (R05069, EC 1.1.1.86). Catalysed by ketol-acid reductoisomerase: ilvC.
8. (R)-3-Hydroxy-3-methyl-2-oxopentanoate => (R)-2,3-Dihydroxy-3-methylpentanoate. (R)-2,3-Dihydroxy-3-methylpentanoate + NADP+ <=> (R)-3-Hydroxy-3-methyl-2-oxopentanoate + NADPH + H+ (R05068, EC 1.1.1.86). Catalysed by ketol-acid reductoisomerase: ilvC.
9. (R)-2,3-Dihydroxy-3-methylpentanoate => (S)-3-Methyl-2-oxopentanoic acid. (R)-2,3-Dihydroxy-3-methylpentanoate <=> (S)-3-Methyl-2-oxopentanoic acid + H2O (R05070, EC 4.2.1.9). Catalysed by dihydroxy-acid dehydratase: ilvD.
10. (S)-3-Methyl-2-oxopentanoic acid <=> L-Isoleucine. L-Isoleucine + 2-Oxoglutarate <=> (S)-3-Methyl-2-oxopentanoic acid + L-Glutamate (R02199, EC 2.6.1.42). Catalysed by branched-chain amino acid aminotransferase: ybgE, ilvK.

[Lysine biosynthesis, acetyl-DAP pathway, aspartate => lysine (module M00525, complete in this genome)]
1. L-Aspartate => 4-Phospho-L-aspartate. ATP + L-Aspartate <=> ADP + 4-Phospho-L-aspartate (R00480, EC 2.7.2.4). Catalysed by aspartate kinase: yclM (LL3_00361), dapG (LL3_01835), lysC (LL3_02935).
2. 4-Phospho-L-aspartate => L-Aspartate 4-semialdehyde. L-Aspartate 4-semialdehyde + Orthophosphate + NADP+ <=> 4-Phospho-L-aspartate + NADPH + H+ (R02291, EC 1.2.1.11). Catalysed by aspartate-semialdehyde dehydrogenase: asd (LL3_01834).
3. L-Aspartate 4-semialdehyde => (2S,4S)-4-Hydroxy-2,3,4,5-tetrahydrodipicolinate. L-Aspartate 4-semialdehyde + Pyruvate <=> (2S,4S)-4-Hydroxy-2,3,4,5-tetrahydrodipicolinate + H2O (R10147, EC 4.3.3.7). Catalysed by 4-hydroxy-tetrahydrodipicolinate synthase: dapA (LL3_01836).
4. (2S,4S)-4-Hydroxy-2,3,4,5-tetrahydrodipicolinate => 2,3,4,5-Tetrahydrodipicolinate. 2,3,4,5-Tetrahydrodipicolinate + NAD+ + H2O <=> (2S,4S)-4-Hydroxy-2,3,4,5-tetrahydrodipicolinate + NADH + H+ (R04198, EC 1.17.1.8). Catalysed by 4-hydroxy-tetrahydrodipicolinate reductase: dapB (LL3_02432). Alternatively: 2,3,4,5-Tetrahydrodipicolinate + NADP+ + H2O <=> (2S,4S)-4-Hydroxy-2,3,4,5-tetrahydrodipicolinate + NADPH + H+ (R04199, EC 1.17.1.8). Catalysed by 4-hydroxy-tetrahydrodipicolinate reductase: dapB.
5. 2,3,4,5-Tetrahydrodipicolinate => N-Acetyl-L-2-amino-6-oxopimelate. 2,3,4,5-Tetrahydrodipicolinate + Acetyl-CoA + H2O <=> N-Acetyl-L-2-amino-6-oxopimelate + CoA (R04364, EC 2.3.1.89). Catalysed by tetrahydrodipicolinate N-acetyltransferase: dapH (LL3_01522).
6. N-Acetyl-L-2-amino-6-oxopimelate => N6-Acetyl-LL-2,6-diaminoheptanedioate. N6-Acetyl-LL-2,6-diaminoheptanedioate + 2-Oxoglutarate <=> N-Acetyl-L-2-amino-6-oxopimelate + L-Glutamate (R04467, EC 2.6.1.-). Catalysed by aminotransferase: patA (LL3_01503).
7. N6-Acetyl-LL-2,6-diaminoheptanedioate => LL-2,6-Diaminoheptanedioate. N6-Acetyl-LL-2,6-diaminoheptanedioate + H2O <=> Acetate + LL-2,6-Diaminoheptanedioate (R02733, EC 3.5.1.47). Catalysed by N-acetyldiaminopimelate deacetylase: dapL (LL3_01523).
8. LL-2,6-Diaminoheptanedioate <=> meso-2,6-Diaminoheptanedioate (R02735, EC 5.1.1.7). Catalysed by diaminopimelate epimerase: dapF (LL3_03295).
9. meso-2,6-Diaminoheptanedioate => L-Lysine. meso-2,6-Diaminoheptanedioate <=> L-Lysine + CO2 (R00451, EC 4.1.1.20). Catalysed by diaminopimelate decarboxylase: lysA (LL3_02521).

[Methionine biosynthesis, aspartate => homoserine => methionine (module M00017, complete in this genome)]
1. L-Aspartate => 4-Phospho-L-aspartate. Reaction R00480 (yclM, dapG, lysC), as in step 1 of module M00525.
2. 4-Phospho-L-aspartate => L-Aspartate 4-semialdehyde. Reaction R02291 (asd), as in step 2 of module M00525.
3. L-Aspartate 4-semialdehyde => L-Homoserine. L-Homoserine + NAD+ <=> L-Aspartate 4-semialdehyde + NADH + H+ (R01773, EC 1.1.1.3). Catalysed by homoserine dehydrogenase: hom (LL3_03304). Alternatively: L-Homoserine + NADP+ <=> L-Aspartate 4-semialdehyde + NADPH + H+ (R01775, EC 1.1.1.3). Catalysed by homoserine dehydrogenase: hom.
4. L-Homoserine => O-Succinyl-L-homoserine. Succinyl-CoA + L-Homoserine <=> CoA + O-Succinyl-L-homoserine (R01777, EC 2.3.1.46). Catalysed by homoserine O-succinyltransferase/O-acetyltransferase: metA (LL3_02196).
5. O-Succinyl-L-homoserine => L-Cystathionine. O-Succinyl-L-homoserine + L-Cysteine <=> L-Cystathionine + Succinate (R03260, EC 2.5.1.48). Catalysed by cystathionine gamma-synthase: metI (LL3_01275).
6. From the product of step 3: L-Homoserine => O-Phospho-L-homoserine. ATP + L-Homoserine <=> ADP + O-Phospho-L-homoserine (R01771, EC 2.7.1.39). Catalysed by homoserine kinase: thrB (LL3_03302).
7. O-Phospho-L-homoserine => L-Cystathionine. Reaction R13363. No gene is listed for this step.
8. L-Cystathionine => L-Homocysteine. L-Cystathionine + H2O <=> L-Homocysteine + Ammonia + Pyruvate (R01286, EC 4.4.1.13). Catalysed by cysteine-S-conjugate beta-lyase: metC (LL3_01276); cysteine-S-conjugate beta-lyase: patB (LL3_03213).
9. L-Homocysteine => L-Methionine. 5-Methyltetrahydrofolate + L-Homocysteine <=> Tetrahydrofolate + L-Methionine (R00946, EC 2.1.1.13). Catalysed by methionine synthase / methylenetetrahydrofolate reductase (NADH): yitJ (LL3_01179). Alternatively: 5-Methyltetrahydropteroyltri-L-glutamate + L-Homocysteine <=> Tetrahydropteroyltri-L-glutamate + L-Methionine (R04405, EC 2.1.1.14). Catalysed by 5-methyltetrahydropteroyltriglutamate--homocysteine methyltransferase: metE (LL3_01423).

[Histidine biosynthesis, PRPP => histidine (module M00026, complete in this genome)]
1. 5-Phospho-alpha-D-ribose 1-diphosphate => 1-(5-Phospho-D-ribosyl)-ATP. 1-(5-Phospho-D-ribosyl)-ATP + Diphosphate <=> ATP + 5-Phospho-alpha-D-ribose 1-diphosphate (R01071, EC 2.4.2.17). Catalysed by ATP phosphoribosyltransferase: hisG (LL3_03631); ATP phosphoribosyltransferase regulatory subunit: hisZ (LL3_03632).
2. 1-(5-Phospho-D-ribosyl)-ATP => Phosphoribosyl-AMP. 1-(5-Phospho-D-ribosyl)-ATP + H2O <=> Phosphoribosyl-AMP + Diphosphate (R04035, EC 3.6.1.31). Catalysed by phosphoribosyl-AMP cyclohydrolase / phosphoribosyl-ATP pyrophosphohydrolase: hisI (LL3_03625).
3. Phosphoribosyl-AMP => 5-(5-Phospho-D-ribosylaminoformimino)-1-(5-phosphoribosyl)-imidazole-4-carboxamide. Phosphoribosyl-AMP + H2O <=> 5-(5-Phospho-D-ribosylaminoformimino)-1-(5-phosphoribosyl)-imidazole-4-carboxamide (R04037, EC 3.5.4.19). Catalysed by phosphoribosyl-AMP cyclohydrolase / phosphoribosyl-ATP pyrophosphohydrolase: hisI.
4. 5-(5-Phospho-D-ribosylaminoformimino)-1-(5-phosphoribosyl)-imidazole-4-carboxamide <=> N-(5'-Phospho-D-1'-ribulosylformimino)-5-amino-1-(5''-phospho-D-ribosyl)-4-imidazolecarboxamide (R04640, EC 5.3.1.16). Catalysed by phosphoribosylformimino-5-aminoimidazole carboxamide ribotide isomerase: hisA (LL3_03627).
5. N-(5'-Phospho-D-1'-ribulosylformimino)-5-amino-1-(5''-phospho-D-ribosyl)-4-imidazolecarboxamide => D-erythro-1-(Imidazol-4-yl)glycerol 3-phosphate. N-(5'-Phospho-D-1'-ribulosylformimino)-5-amino-1-(5''-phospho-D-ribosyl)-4-imidazolecarboxamide + L-Glutamine <=> D-erythro-1-(Imidazol-4-yl)glycerol 3-phosphate + 1-(5'-Phosphoribosyl)-5-amino-4-imidazolecarboxamide + L-Glutamate (R04558, EC 4.3.2.10). Catalysed by imidazole glycerol-phosphate synthase subunit HisF: hisF (LL3_03626); imidazole glycerol-phosphate synthase subunit HisH: hisH (LL3_03628).
6. D-erythro-1-(Imidazol-4-yl)glycerol 3-phosphate => 3-(Imidazol-4-yl)-2-oxopropyl phosphate. D-erythro-1-(Imidazol-4-yl)glycerol 3-phosphate <=> 3-(Imidazol-4-yl)-2-oxopropyl phosphate + H2O (R03457, EC 4.2.1.19). Catalysed by imidazoleglycerol-phosphate dehydratase: hisB (LL3_03629).
7. 3-(Imidazol-4-yl)-2-oxopropyl phosphate => L-Histidinol phosphate. L-Histidinol phosphate + 2-Oxoglutarate <=> 3-(Imidazol-4-yl)-2-oxopropyl phosphate + L-Glutamate (R03243, EC 2.6.1.9). Catalysed by histidinol-phosphate aminotransferase: hisC (LL3_02447).
8. L-Histidinol phosphate => L-Histidinol. L-Histidinol phosphate + H2O <=> L-Histidinol + Orthophosphate (R03013, EC 3.1.3.15). Catalysed by histidinol-phosphatase (PHP family): hisJ (LL3_03041).
9. L-Histidinol => L-Histidinal. L-Histidinol + NAD+ <=> L-Histidinal + NADH + H+ (R03012, EC 1.1.1.23). Catalysed by histidinol dehydrogenase: hisD (LL3_03630).
10. L-Histidinal => L-Histidine. L-Histidinal + H2O + NAD+ <=> L-Histidine + NADH + H+ (R01163, EC 1.1.1.23). Catalysed by histidinol dehydrogenase: hisD.

[Shikimate pathway, phosphoenolpyruvate + erythrose-4P => chorismate (module M00022, complete in this genome)]
1. Phosphoenolpyruvate + D-Erythrose 4-phosphate => 2-Dehydro-3-deoxy-D-arabino-heptonate 7-phosphate. Phosphoenolpyruvate + D-Erythrose 4-phosphate + H2O <=> 2-Dehydro-3-deoxy-D-arabino-heptonate 7-phosphate + Orthophosphate (R01826, EC 2.5.1.54). Catalysed by 3-deoxy-7-phosphoheptulonate synthase / chorismate mutase: aroA (LL3_03066).
2. 2-Dehydro-3-deoxy-D-arabino-heptonate 7-phosphate => 3-Dehydroquinate. 2-Dehydro-3-deoxy-D-arabino-heptonate 7-phosphate <=> 3-Dehydroquinate + Orthophosphate (R03083, EC 4.2.3.4). Catalysed by 3-dehydroquinate synthase: aroB (LL3_02455).
3. 3-Dehydroquinate => 3-Dehydroshikimate. 3-Dehydroquinate <=> 3-Dehydroshikimate + H2O (R03084, EC 4.2.1.10). Catalysed by 3-dehydroquinate dehydratase I: aroC (LL3_00810).
4. 3-Dehydroshikimate => Shikimate. Shikimate + NADP+ <=> 3-Dehydroshikimate + NADPH + H+ (R02413, EC 1.1.1.25). Catalysed by shikimate dehydrogenase: aroE (LL3_02762).
5. Shikimate => Shikimate 3-phosphate. ATP + Shikimate <=> ADP + Shikimate 3-phosphate (R02412, EC 2.7.1.71). Catalysed by shikimate kinase: aroK (LL3_00298).
6. Shikimate 3-phosphate => 5-O-(1-Carboxyvinyl)-3-phosphoshikimate. Phosphoenolpyruvate + Shikimate 3-phosphate <=> Orthophosphate + 5-O-(1-Carboxyvinyl)-3-phosphoshikimate (R03460, EC 2.5.1.19). Catalysed by 3-phosphoshikimate 1-carboxyvinyltransferase: aroE (LL3_02445).
7. 5-O-(1-Carboxyvinyl)-3-phosphoshikimate => Chorismate. 5-O-(1-Carboxyvinyl)-3-phosphoshikimate <=> Chorismate + Orthophosphate (R01714, EC 4.2.3.5). Catalysed by chorismate synthase: aroF (LL3_02456).

[Glycolysis, core module involving three-carbon compounds (module M00002, complete in this genome)]
1. Glycerone phosphate <=> D-Glyceraldehyde 3-phosphate. D-Glyceraldehyde 3-phosphate <=> Glycerone phosphate (R01015, EC 5.3.1.1). Catalysed by triosephosphate isomerase (TIM): tpiA (LL3_03538).
2. D-Glyceraldehyde 3-phosphate <=> 3-Phospho-D-glyceroyl phosphate. D-Glyceraldehyde 3-phosphate + Orthophosphate + NAD+ <=> 3-Phospho-D-glyceroyl phosphate + NADH + H+ (R01061, EC 1.2.1.12, 1.2.1.59). Catalysed by glyceraldehyde 3-phosphate dehydrogenase (phosphorylating): gapA (LL3_03541); glyceraldehyde-3-phosphate dehydrogenase (NAD(P)+) (phosphorylating): gapB (LL3_02990). Alternatively: D-Glyceraldehyde 3-phosphate + Orthophosphate + NADP+ <=> 3-Phospho-D-glyceroyl phosphate + NADPH + H+ (R01063, EC 1.2.1.59). Catalysed by glyceraldehyde-3-phosphate dehydrogenase (NAD(P)+) (phosphorylating): gapB.
3. 3-Phospho-D-glyceroyl phosphate <=> 3-Phospho-D-glycerate. ATP + 3-Phospho-D-glycerate <=> ADP + 3-Phospho-D-glyceroyl phosphate (R01512, EC 2.7.2.3). Catalysed by phosphoglycerate kinase: pgk (LL3_03539).
4. 3-Phospho-D-glycerate <=> 2-Phospho-D-glycerate. 2-Phospho-D-glycerate <=> 3-Phospho-D-glycerate (R01518, EC 5.4.2.12). Catalysed by 2,3-bisphosphoglycerate-independent phosphoglycerate mutase: pgm (LL3_03537).
5. 2-Phospho-D-glycerate <=> Phosphoenolpyruvate. 2-Phospho-D-glycerate <=> Phosphoenolpyruvate + H2O (R00658, EC 4.2.1.11). Catalysed by enolase 1/2/3: eno (LL3_03536).
6. Phosphoenolpyruvate => Pyruvate. ATP + Pyruvate <=> ADP + Phosphoenolpyruvate (R00200, EC 2.7.1.40). Catalysed by pyruvate kinase: pyk (LL3_03006).

[Ornithine biosynthesis, glutamate => ornithine (module M00028, complete in this genome)]
1. L-Glutamate => N-Acetyl-L-glutamate. Acetyl-CoA + L-Glutamate <=> CoA + N-Acetyl-L-glutamate (R00259, EC 2.3.1.1). Catalysed by glutamate N-acetyltransferase / amino-acid N-acetyltransferase: argJ (LL3_01199).
2. N-Acetyl-L-glutamate => N-Acetyl-L-glutamate 5-phosphate. ATP + N-Acetyl-L-glutamate <=> ADP + N-Acetyl-L-glutamate 5-phosphate (R02649, EC 2.7.2.8). Catalysed by acetylglutamate kinase: argB (LL3_01200).
3. N-Acetyl-L-glutamate 5-phosphate => N-Acetyl-L-glutamate 5-semialdehyde. N-Acetyl-L-glutamate 5-semialdehyde + Orthophosphate + NADP+ <=> N-Acetyl-L-glutamate 5-phosphate + NADPH + H+ (R03443, EC 1.2.1.38). Catalysed by N-acetyl-gamma-glutamyl-phosphate reductase: argC (LL3_01198).
4. N-Acetyl-L-glutamate 5-semialdehyde => N-Acetylornithine. N-Acetylornithine + 2-Oxoglutarate <=> N-Acetyl-L-glutamate 5-semialdehyde + L-Glutamate (R02283, EC 2.6.1.11). Catalysed by acetylornithine/N-succinyldiaminopimelate aminotransferase: argD (LL3_01201).
5. N-Acetylornithine => L-Ornithine. N-Acetylornithine + H2O <=> Acetate + L-Ornithine (R00669, EC 3.5.1.16). Catalysed by acetylornithine deacetylase: yodQ (LL3_02153). Alternatively: N-Acetylornithine + L-Glutamate <=> L-Ornithine + N-Acetyl-L-glutamate (R02282, EC 2.3.1.35). Catalysed by glutamate N-acetyltransferase / amino-acid N-acetyltransferase: argJ.

[Cysteine biosynthesis, methionine => cysteine (module M00609, complete in this genome)]
1. L-Methionine => S-Adenosyl-L-methionine. Orthophosphate + Diphosphate + S-Adenosyl-L-methionine <=> ATP + L-Methionine + H2O (R00177, EC 2.5.1.6). Catalysed by S-adenosylmethionine synthetase: metK (LL3_03134).
2. S-Adenosyl-L-methionine <=> S-Adenosyl-L-homocysteine (R10404, EC 2.1.1.-). Catalysed by putative AdoMet-dependent methyltransferase: yrrT (LL3_02814).
3. S-Adenosyl-L-homocysteine => S-Ribosyl-L-homocysteine. S-Adenosyl-L-homocysteine + H2O <=> S-Ribosyl-L-homocysteine + Adenine (R00194, EC 3.2.2.9). Catalysed by adenosylhomocysteine nucleosidase: mtnN (LL3_02813).
4. S-Ribosyl-L-homocysteine => L-Homocysteine. S-Ribosyl-L-homocysteine <=> (S)-4,5-Dihydroxypentane-2,3-dione + L-Homocysteine (R01291, EC 4.4.1.21). Catalysed by S-ribosylhomocysteine lyase: luxS (LL3_03146).
5. L-Homocysteine => L-Cystathionine. O-Acetyl-L-serine + L-Homocysteine <=> L-Cystathionine + Acetate (R10305, EC 2.5.1.134). Catalysed by cystathionine beta-synthase (O-acetyl-L-serine): mccA (LL3_02812).
6. L-Cystathionine => L-Cysteine. L-Cystathionine + H2O <=> L-Cysteine + Ammonia + 2-Oxobutanoate (R01001, EC 4.4.1.1). Catalysed by cystathionine gamma-lyase / homocysteine desulfhydrase: mccB (LL3_02811).

[Pentose phosphate pathway, non-oxidative phase, fructose-6P => ribose-5P (module M00007, complete in this genome)]
1. D-Fructose 6-phosphate + D-Glyceraldehyde 3-phosphate <=> D-Erythrose 4-phosphate + D-Xylulose 5-phosphate (R01067, EC 2.2.1.1). Catalysed by transketolase: tkt (LL3_01961).
2. D-Erythrose 4-phosphate + D-Fructose 6-phosphate <=> Sedoheptulose 7-phosphate + D-Glyceraldehyde 3-phosphate. Sedoheptulose 7-phosphate + D-Glyceraldehyde 3-phosphate <=> D-Erythrose 4-phosphate + D-Fructose 6-phosphate (R08575, EC 2.2.1.2). Catalysed by transaldolase: ywjH (LL3_03859).
3. Sedoheptulose 7-phosphate + D-Glyceraldehyde 3-phosphate <=> D-Ribose 5-phosphate + D-Xylulose 5-phosphate (R01641, EC 2.2.1.1). Catalysed by transketolase: tkt.
4. D-Xylulose 5-phosphate <=> D-Ribulose 5-phosphate. D-Ribulose 5-phosphate <=> D-Xylulose 5-phosphate (R01529, EC 5.1.3.1). Catalysed by ribulose-phosphate 3-epimerase: rpe (LL3_01739).
5. D-Ribulose 5-phosphate <=> D-Ribose 5-phosphate. D-Ribose 5-phosphate <=> D-Ribulose 5-phosphate (R01056, EC 5.3.1.6). Catalysed by ribose 5-phosphate isomerase B: ywlF (LL3_03840).

[Formaldehyde assimilation, ribulose monophosphate pathway (module M00345, complete in this genome)]
1. D-Ribulose 5-phosphate + Formaldehyde <=> D-arabino-Hex-3-ulose 6-phosphate (R05338, EC 4.1.2.43). Catalysed by 3-hexulose-6-phosphate synthase: hxlA (LL3_00318).
2. D-arabino-Hex-3-ulose 6-phosphate <=> D-Fructose 6-phosphate (R05339, EC 5.3.1.27). Catalysed by 6-phospho-3-hexuloisomerase: hxlB (LL3_00317).
3. D-Fructose 6-phosphate <=> D-Fructose 1,6-bisphosphate. ATP + D-Fructose 6-phosphate <=> ADP + D-Fructose 1,6-bisphosphate (R00756, EC 2.7.1.11). Catalysed by 6-phosphofructokinase 1: pfkA (LL3_03007).
4. D-Fructose 1,6-bisphosphate <=> D-Glyceraldehyde 3-phosphate. D-Fructose 1,6-bisphosphate <=> Glycerone phosphate + D-Glyceraldehyde 3-phosphate (R01068, EC 4.1.2.13). Catalysed by fructose-bisphosphate aldolase, class II: fbaA (LL3_03860).

[Serine biosynthesis, glycerate-3P => serine (module M00020, complete in this genome)]
1. 3-Phospho-D-glycerate <=> 3-Phosphonooxypyruvate. 3-Phospho-D-glycerate + NAD+ <=> 3-Phosphonooxypyruvate + NADH + H+ (R01513, EC 1.1.1.95). Catalysed by D-3-phosphoglycerate dehydrogenase / 2-oxoglutarate reductase: yoaD (LL3_02066), serA (LL3_02492).
2. 3-Phosphonooxypyruvate <=> O-Phospho-L-serine. O-Phospho-L-serine + 2-Oxoglutarate <=> 3-Phosphonooxypyruvate + L-Glutamate (R04173, EC 2.6.1.52). Catalysed by phosphoserine aminotransferase: serC (LL3_01092).
3. O-Phospho-L-serine => L-Serine. O-Phospho-L-serine + H2O <=> L-Serine + Orthophosphate (R00582, EC 3.1.3.3). Catalysed by phosphoserine phosphatase: ysaA (LL3_02981).

[Citrate cycle, first carbon oxidation, oxaloacetate => 2-oxoglutarate (module M00010, complete in this genome)]
1. Oxaloacetate + Acetyl-CoA => Citrate. Citrate + CoA <=> Acetyl-CoA + H2O + Oxaloacetate (R00351, EC 2.3.3.1, 2.3.3.5). Catalysed by citrate synthase: citA (LL3_01026), LL3_02600; 2-methylcitrate synthase: citZ (LL3_03002).
2. Citrate => Isocitrate. Citrate <=> cis-Aconitate + H2O (R01325, EC 4.2.1.3). Catalysed by aconitate hydratase A / 2-methylisocitrate dehydratase: citB (LL3_01972). Then: Isocitrate <=> cis-Aconitate + H2O (R01900, EC 4.2.1.3). Catalysed by aconitate hydratase A / 2-methylisocitrate dehydratase: citB. Alternatively: Citrate <=> Isocitrate (R01324, EC 4.2.1.3). Catalysed by aconitate hydratase A / 2-methylisocitrate dehydratase: citB.
3. Isocitrate => 2-Oxoglutarate. Isocitrate + NADP+ <=> Oxalosuccinate + NADPH + H+ (R01899, EC 1.1.1.42). Catalysed by isocitrate dehydrogenase: icd (LL3_03001). Then: Oxalosuccinate <=> 2-Oxoglutarate + CO2 (R00268, EC 1.1.1.42). Catalysed by isocitrate dehydrogenase: icd. Alternatively: Isocitrate + NADP+ <=> 2-Oxoglutarate + CO2 + NADPH + H+ (R00267, EC 1.1.1.42). Catalysed by isocitrate dehydrogenase: icd.

[Proline biosynthesis, glutamate => proline (module M00015, complete in this genome)]
1. L-Glutamate => L-Glutamyl 5-phosphate. ATP + L-Glutamate <=> ADP + L-Glutamyl 5-phosphate (R00239, EC 2.7.2.11). Catalysed by glutamate 5-kinase: proB (LL3_01411), proJ (LL3_02046).
2. L-Glutamyl 5-phosphate => L-Glutamate 5-semialdehyde. L-Glutamate 5-semialdehyde + Orthophosphate + NADP+ <=> L-Glutamyl 5-phosphate + NADPH + H+ (R03313, EC 1.2.1.41). Catalysed by glutamate-5-semialdehyde dehydrogenase: proA (LL3_01412).
3. L-Glutamate 5-semialdehyde => (S)-1-Pyrroline-5-carboxylate. L-Glutamate 5-semialdehyde <=> (S)-1-Pyrroline-5-carboxylate + H2O (R03314). Non-enzymatic.
4. (S)-1-Pyrroline-5-carboxylate => L-Proline. L-Proline + NADP+ <=> (S)-1-Pyrroline-5-carboxylate + NADPH + H+ (R01251, EC 1.5.1.2). Catalysed by pyrroline-5-carboxylate reductase: proH (LL3_02047), proI (LL3_02566).

[Arginine biosynthesis, ornithine => arginine (module M00844, complete in this genome)]
1. Carbamoyl phosphate + L-Ornithine => L-Citrulline. Carbamoyl phosphate + L-Ornithine <=> Orthophosphate + L-Citrulline (R01398, EC 2.1.3.3). Catalysed by ornithine carbamoyltransferase: argF (LL3_01204).
2. L-Citrulline + L-Aspartate => N-(L-Arginino)succinate. ATP + L-Citrulline + L-Aspartate <=> AMP + Diphosphate + N-(L-Arginino)succinate (R01954, EC 6.3.4.5). Catalysed by argininosuccinate synthase: argG (LL3_03023).
3. N-(L-Arginino)succinate => L-Arginine + Fumarate. N-(L-Arginino)succinate <=> Fumarate + L-Arginine (R01086, EC 4.3.2.1). Catalysed by argininosuccinate lyase: argH (LL3_03022).

[Cysteine biosynthesis, serine => cysteine (module M00021, complete in this genome)]
1. L-Serine => O-Acetyl-L-serine. L-Serine + Acetyl-CoA <=> O-Acetyl-L-serine + CoA (R00586, EC 2.3.1.30). Catalysed by serine O-acetyltransferase: cysE (LL3_00096).
2. O-Acetyl-L-serine + Hydrogen sulfide => L-Cysteine. O-Acetyl-L-serine + Hydrogen sulfide <=> L-Cysteine + Acetate (R00897, EC 2.5.1.47). Catalysed by cysteine synthase: cysK (LL3_00075), ytkP (LL3_03087).

[Lysine biosynthesis, succinyl-DAP pathway, aspartate => lysine (module M00016, partly present)]
1. L-Aspartate => 4-Phospho-L-aspartate. Reaction R00480 (yclM, dapG, lysC), as in step 1 of module M00525.
2. 4-Phospho-L-aspartate => L-Aspartate 4-semialdehyde. Reaction R02291 (asd), as in step 2 of module M00525.
3. L-Aspartate 4-semialdehyde => (2S,4S)-4-Hydroxy-2,3,4,5-tetrahydrodipicolinate. Reaction R10147 (dapA), as in step 3 of module M00525.
4. (2S,4S)-4-Hydroxy-2,3,4,5-tetrahydrodipicolinate => 2,3,4,5-Tetrahydrodipicolinate. Reaction R04198 (dapB), as in step 4 of module M00525. Alternatively: Reaction R04199 (dapB), as in step 4 of module M00525.
5. 2,3,4,5-Tetrahydrodipicolinate => N-Succinyl-2-L-amino-6-oxoheptanedioate. Reaction R04365. No gene is listed for this step.
6. N-Succinyl-2-L-amino-6-oxoheptanedioate => N-Succinyl-LL-2,6-diaminoheptanedioate. N-Succinyl-LL-2,6-diaminoheptanedioate + 2-Oxoglutarate <=> N-Succinyl-2-L-amino-6-oxoheptanedioate + L-Glutamate (R04475, EC 2.6.1.17). Catalysed by acetylornithine/N-succinyldiaminopimelate aminotransferase: argD.
7. N-Succinyl-LL-2,6-diaminoheptanedioate => LL-2,6-Diaminoheptanedioate. N-Succinyl-LL-2,6-diaminoheptanedioate + H2O <=> Succinate + LL-2,6-Diaminoheptanedioate (R02734, EC 3.5.1.18). Catalysed by succinyl-diaminopimelate desuccinylase: ytjP (LL3_03088).
8. LL-2,6-Diaminoheptanedioate => meso-2,6-Diaminoheptanedioate. Reaction R02735 (dapF), as in step 8 of module M00525.
9. meso-2,6-Diaminoheptanedioate => L-Lysine. Reaction R00451 (lysA), as in step 9 of module M00525.

[Tryptophan biosynthesis, chorismate => tryptophan (module M00023, partly present)]
1. Chorismate => Anthranilate. Chorismate + Ammonia <=> Anthranilate + Pyruvate + H2O (R00985, EC 4.1.3.27). Catalysed by anthranilate synthase component I: trpE (LL3_02453). Alternatively: Chorismate + L-Glutamine <=> Anthranilate + Pyruvate + L-Glutamate (R00986, EC 4.1.3.27). Catalysed by anthranilate synthase component I: trpE.
2. Anthranilate => N-(5-Phospho-D-ribosyl)anthranilate. N-(5-Phospho-D-ribosyl)anthranilate + Diphosphate <=> Anthranilate + 5-Phospho-alpha-D-ribose 1-diphosphate (R01073, EC 2.4.2.18). Catalysed by anthranilate phosphoribosyltransferase: trpD (LL3_02452).
3. N-(5-Phospho-D-ribosyl)anthranilate <=> 1-(2-Carboxyphenylamino)-1-deoxy-D-ribulose 5-phosphate (R03509, EC 5.3.1.24). Catalysed by phosphoribosylanthranilate isomerase: trpF (LL3_02450).
4. 1-(2-Carboxyphenylamino)-1-deoxy-D-ribulose 5-phosphate => Indoleglycerol phosphate. 1-(2-Carboxyphenylamino)-1-deoxy-D-ribulose 5-phosphate <=> Indoleglycerol phosphate + CO2 + H2O (R03508, EC 4.1.1.48). Catalysed by indole-3-glycerol phosphate synthase: trpC (LL3_02451).
5. Indoleglycerol phosphate => L-Tryptophan. L-Serine + Indoleglycerol phosphate <=> L-Tryptophan + D-Glyceraldehyde 3-phosphate + H2O (R02722, EC 4.2.1.20). Catalysed by tryptophan synthase alpha chain: trpA (LL3_02448); tryptophan synthase beta chain: trpB (LL3_02449).

[Phenylalanine biosynthesis, chorismate => phenylpyruvate => phenylalanine (module M00024, partly present)]
1. Chorismate <=> Prephenate (R01715, EC 5.4.99.5). Catalysed by chorismate mutase: aroH (LL3_02454); chorismate mutase: yszB (LL3_02876); 3-deoxy-7-phosphoheptulonate synthase / chorismate mutase: aroA.
2. Prephenate => Phenylpyruvate. Prephenate <=> Phenylpyruvate + H2O + CO2 (R01373, EC 4.2.1.51). Catalysed by prephenate dehydratase: pheA (LL3_02875).
3. Phenylpyruvate => L-Phenylalanine. L-Phenylalanine + 2-Oxoglutarate <=> Phenylpyruvate + L-Glutamate (R00694, EC 2.6.1.1, 2.6.1.9). Catalysed by aspartate aminotransferase: aspB (LL3_02418); histidinol-phosphate aminotransferase: hisC; aspartate aminotransferase: yhdR (LL3_01036).

[Tyrosine biosynthesis, chorismate => HPP => tyrosine (module M00025, partly present)]
1. Chorismate => Prephenate. Reaction R01715 (aroH, yszB, aroA), as in step 1 of module M00024.
2. Prephenate => 3-(4-Hydroxyphenyl)pyruvate. Prephenate + NAD+ <=> 3-(4-Hydroxyphenyl)pyruvate + CO2 + NADH + H+ (R01728, EC 1.3.1.12). Catalysed by prephenate dehydrogenase: tyrA (LL3_02446).
3. 3-(4-Hydroxyphenyl)pyruvate => L-Tyrosine. L-Tyrosine + 2-Oxoglutarate <=> 3-(4-Hydroxyphenyl)pyruvate + L-Glutamate (R00734, EC 2.6.1.1, 2.6.1.9). Catalysed by aspartate aminotransferase: aspB; histidinol-phosphate aminotransferase: hisC; aspartate aminotransferase: yhdR.

[Isoleucine biosynthesis, pyruvate => 2-oxobutanoate (module M00535, partly present)]
1. Pyruvate => (R)-2-Methylmalate. Reaction R07399. No gene is listed for this step.
2. (R)-2-Methylmalate => 2-Methylmaleate. (R)-2-Methylmalate <=> 2-Methylmaleate + H2O (R03896, EC 4.2.1.35). Catalysed by 3-isopropylmalate/(R)-2-methylmalate dehydratase large subunit: leuC (LL3_02913); 3-isopropylmalate/(R)-2-methylmalate dehydratase small subunit: leuD (LL3_02912).
3. 2-Methylmaleate => D-erythro-3-Methylmalate. 2-Methylmaleate + H2O <=> D-erythro-3-Methylmalate (R03898, EC 4.2.1.35). Catalysed by 3-isopropylmalate/(R)-2-methylmalate dehydratase large subunit: leuC; 3-isopropylmalate/(R)-2-methylmalate dehydratase small subunit: leuD.
4. D-erythro-3-Methylmalate => 2-Oxobutanoate. 2-Oxobutanoate + CO2 + NADH + H+ <=> D-erythro-3-Methylmalate + NAD+ (R00994, EC 1.1.1.85). Catalysed by 3-isopropylmalate dehydrogenase: leuB (LL3_02914).

[Further reactions]
- N-Acetyl-L-citrulline => L-Citrulline. N-Acetyl-L-citrulline + H2O <=> Acetate + L-Citrulline (R09107, EC 3.5.1.16). Catalysed by acetylornithine deacetylase: yodQ.
- L-Threonine => 2-Oxobutanoate. L-Threonine <=> 2-Oxobutanoate + Ammonia (R00996, EC 4.3.1.19). Catalysed by threonine dehydratase: ilvA (LL3_02182).
- L-Arginine => L-Ornithine + Urea. L-Arginine + H2O <=> L-Ornithine + Urea (R00551, EC 3.5.3.1). Catalysed by arginase: argI (LL3_04167).
- O-Phospho-L-homoserine => L-Threonine. O-Phospho-L-homoserine + H2O <=> L-Threonine + Orthophosphate (R01466, EC 4.2.3.1). Catalysed by threonine synthase: thrC (LL3_03303).
- L-Arogenate => L-Phenylalanine. L-Arogenate <=> L-Phenylalanine + H2O + CO2 (R00691, EC 4.2.1.51). Catalysed by prephenate dehydratase: pheA.
- D-Ribose 5-phosphate => 5-Phospho-alpha-D-ribose 1-diphosphate. ATP + D-Ribose 5-phosphate <=> AMP + 5-Phospho-alpha-D-ribose 1-diphosphate (R01049, EC 2.7.6.1). Catalysed by ribose-phosphate pyrophosphokinase: prs (LL3_00053).
- Pyruvate => Oxaloacetate. ATP + Pyruvate + HCO3- <=> ADP + Orthophosphate + Oxaloacetate (R00344, EC 6.4.1.1). Catalysed by pyruvate carboxylase: pycA (LL3_01641).
- 3-Methyl-2-oxobutanoic acid => alpha-Isopropylmalate. alpha-Isopropylmalate + CoA <=> Acetyl-CoA + 3-Methyl-2-oxobutanoic acid + H2O (R01213, EC 2.3.3.13). Catalysed by 2-isopropylmalate synthase: leuA (LL3_02915).
- alpha-Isopropylmalate => (2R,3S)-3-Isopropylmalate. (2R,3S)-3-Isopropylmalate <=> alpha-Isopropylmalate (R10170, EC 4.2.1.33). Catalysed by 3-isopropylmalate/(R)-2-methylmalate dehydratase large subunit: leuC; 3-isopropylmalate/(R)-2-methylmalate dehydratase small subunit: leuD.
- (2R,3S)-3-Isopropylmalate => 4-Methyl-2-oxopentanoate. (2R,3S)-3-Isopropylmalate + NAD+ <=> 4-Methyl-2-oxopentanoate + CO2 + NADH + H+ (R10052, EC 1.1.1.85). Catalysed by 3-isopropylmalate dehydrogenase: leuB.
- L-Aspartate <=> Oxaloacetate. L-Aspartate + 2-Oxoglutarate <=> Oxaloacetate + L-Glutamate (R00355, EC 2.6.1.1). Catalysed by aspartate aminotransferase: aspB; aspartate aminotransferase: yhdR.
- L-Aspartate => L-Asparagine. ATP + L-Aspartate + L-Glutamine + H2O <=> AMP + Diphosphate + L-Asparagine + L-Glutamate (R00578, EC 6.3.5.4). Catalysed by asparagine synthase (glutamine-hydrolysing): asnO (LL3_01167), asnB (LL3_03133).
- L-Glutamate => L-Glutamine. ATP + L-Glutamate + Ammonia <=> ADP + Orthophosphate + L-Glutamine (R00253, EC 6.3.1.2). Catalysed by glutamine synthetase: glnA (LL3_01907).
- L-Glutamine => L-Glutamate. 2 L-Glutamate + NADP+ <=> L-Glutamine + 2-Oxoglutarate + NADPH + H+ (R00114, EC 1.4.1.13). Catalysed by glutamate synthase (NADPH) large chain: gltA (LL3_02044); glutamate synthase (NADPH) small chain: gltB (LL3_02043).
- Glycine <=> L-Serine. 5,10-Methylenetetrahydrofolate + Glycine + H2O <=> Tetrahydrofolate + L-Serine (R00945, EC 2.1.2.1). Catalysed by glycine hydroxymethyltransferase: glyA (LL3_03838).
- L-Serine => Pyruvate. L-Serine <=> Pyruvate + Ammonia (R00220, EC 4.3.1.17, 4.3.1.19). Catalysed by L-serine dehydratase: sdaA (LL3_01745), sdaA (LL3_01746); threonine dehydratase: ilvA.
- (S)-1-Pyrroline-5-carboxylate => L-Proline. L-Proline + NAD+ <=> (S)-1-Pyrroline-5-carboxylate + NADH + H+ (R01248, EC 1.5.1.2). Catalysed by pyrroline-5-carboxylate reductase: proH, proI.
- O-Phospho-L-serine => L-Cysteine. O-Phospho-L-serine + Hydrogen sulfide <=> L-Cysteine + Orthophosphate (R07274, EC 2.5.1.47). Catalysed by cysteine synthase: cysK, ytkP.
- L-Histidinol => L-Histidine. L-Histidinol + 2 NAD+ + H2O <=> L-Histidine + 2 NADH + 2 H+ (R01158, EC 1.1.1.23). Catalysed by histidinol dehydrogenase: hisD.
- L-Leucine <=> 4-Methyl-2-oxopentanoate. L-Leucine + 2-Oxoglutarate <=> 4-Methyl-2-oxopentanoate + L-Glutamate (R01090, EC 2.6.1.42). Catalysed by branched-chain amino acid aminotransferase: ybgE, ilvK.

[Modules complete in this genome]
- Valine/isoleucine biosynthesis, pyruvate => valine / 2-oxobutanoate => isoleucine (M00019)
- Serine biosynthesis, glycerate-3P => serine (M00020)
- Cysteine biosynthesis, serine => cysteine (M00021)
- Shikimate pathway, phosphoenolpyruvate + erythrose-4P => chorismate (M00022)
- Histidine biosynthesis, PRPP => histidine (M00026)
- Ornithine biosynthesis, glutamate => ornithine (M00028)
- Formaldehyde assimilation, ribulose monophosphate pathway (M00345)
- Citrate cycle, first carbon oxidation, oxaloacetate => 2-oxoglutarate (M00010)
- Glycolysis, core module involving three-carbon compounds (M00002)
- PRPP biosynthesis, ribose-5P => PRPP (M00005)
- Lysine biosynthesis, acetyl-DAP pathway, aspartate => lysine (M00525)
- Pentose phosphate pathway, non-oxidative phase, fructose-6P => ribose-5P (M00007)
- Proline biosynthesis, glutamate => proline (M00015)
- Methionine biosynthesis, aspartate => homoserine => methionine (M00017)
- Threonine biosynthesis, aspartate => homoserine => threonine (M00018)
- Isoleucine biosynthesis, threonine => 2-oxobutanoate => isoleucine (M00570)
- Leucine biosynthesis, 2-oxoisovalerate => 2-oxoisocaproate (M00432)
- Cysteine biosynthesis, methionine => cysteine (M00609)
- Arginine biosynthesis, ornithine => arginine (M00844)
